Cysteine and methionine metabolism in Lacticaseibacillus rhamnosus
Subsystem of Lactobacillus rhamnosus DSM 14870 (Tjmoutinho/Lactobacillus), a genome-scale metabolic model of Lacticaseibacillus rhamnosus. It holds 9 reactions and 12 genes.
The model file names no subsystems; reactions are grouped by the subsystem or pathway that their identifiers have in BiGG, VMH, KEGG or MetaCyc, so a group may be only a fragment of its pathway.

1. Methylthioadenosine methylthioribohydrolase (rxn01021_c), EC 3.2.2.16, 3.2.2.9
   H2O + 5-Methylthioadenosine <-> Adenine + 5-Methylthio-D-ribose  (cytosol)
   Genes: 1380361_._3_._peg_._26 and 1380361_._3_._peg_._26

2. S-Adenosyl-L-homocysteine homocysteinylribohydrolase (rxn00143_c), EC 3.2.2.9
   H2O + S-Adenosyl-homocysteine <-> Adenine + S-Ribosylhomocysteine  (cytosol)
   Genes: 1380361_._3_._peg_._26 and 1380361_._3_._peg_._26

3. 5-Methyltetrahydropteroyltri-L-glutamate:L-homocysteine S-methyltransferase (rxn03052_c), EC 2.1.1.14
   Homocysteine + 5-Methyltetrahydropteroyltri-L-glutamate <-> L-Methionine + Tetrahydropteroyltri-L-glutamate  (cytosol)
   Genes: 1380361_._3_._peg_._2360

4. ATP:L-methionine S-adenosyltransferase (rxn00126_c), EC 2.5.1.6
   H2O + ATP + L-Methionine -> Phosphate + PPi + S-Adenosyl-L-methionine + H+  (cytosol)
   Genes: 1380361_._3_._peg_._2579

5. 2-keto-4-methylthiobutyrate transamination (rxn05108_c), EC 2.6.1.5, 2.6.1.57
   L-Glutamate + 4-methylthio 2-oxobutyrate <-> 2-Oxoglutarate + L-Methionine  (cytosol)
   Genes: 1380361_._3_._peg_._1689

6. 3-Mercaptolactate:NAD+ oxidoreductase (rxn02228_c), EC 1.1.1.27
   NAD + 3-Mercaptolactate <-> NADH + H+ + Mercaptopyruvate  (cytosol)
   Genes: 1380361_._3_._peg_._1286 or 1380361_._3_._peg_._1355 or 1380361_._3_._peg_._2370 or 1380361_._3_._peg_._50

7. Succinyl-CoA:L-homoserine O-succinyltransferase (rxn01304_c), EC 2.3.1.46
   Succinyl-CoA + L-Homoserine -> CoA + O-Succinyl-L-homoserine  (cytosol)
   Genes: 1380361_._3_._peg_._2339

8. O3-acetyl-L-serine:hydrogen-sulfide 2-amino-2-carboxyethyltransferase (rxn00649_c), EC 2.5.1.47, 2.5.1.65
   H2S + O-Acetyl-L-serine -> Acetate + L-Cysteine  (cytosol)
   Genes: 1380361_._3_._peg_._2340

9. L-Cysteine hydrogen-sulfide-lyase (deaminating; pyruvate-forming) (rxn00566_c), EC 4.1.99.1, 4.4.1.1, 4.4.1.28
   H2O + L-Cysteine -> NH3 + Pyruvate + H+ + H2S  (cytosol)
   Genes: 1380361_._3_._peg_._2343 or 1380361_._3_._peg_._2595

Genes: 1380361_._3_._peg_._26, 1380361_._3_._peg_._2340, 1380361_._3_._peg_._2360, 1380361_._3_._peg_._2343, 1380361_._3_._peg_._2595, 1380361_._3_._peg_._2579, 1380361_._3_._peg_._1286, 1380361_._3_._peg_._1355, 1380361_._3_._peg_._2370, 1380361_._3_._peg_._50, 1380361_._3_._peg_._1689, 1380361_._3_._peg_._2339